PWY-8328 in an organism or community that the file does not name
Subsystem of Leptolyngbya_sp.O-77 (paromita98/RECONSTRUCTION-OF-GENOME-SCALE-METABOLIC-MODEL), a genome-scale metabolic model of an organism or community that the file does not name. It holds 3 reactions and 1 gene.

reaction | equation | compartment | EC | gene rule | PMID
Acetate:CoA ligase (AMP-forming) | ATP + CoA + Acetate -> PPi + H+ + AMP + Acetyl-CoA | cytosol | 6.2.1.1 | NZ_AP017367_1_2776776_2778719 | -
ATP:acetate adenylyltransferase | ATP + Acetate -> PPi + Acetyl adenylate | cytosol | 6.2.1.1 | NZ_AP017367_1_2776776_2778719 | -
acetyl adenylate:CoA acetyltransferase | CoA + Acetyl adenylate -> H+ + AMP + Acetyl-CoA | cytosol | 6.2.1.1 | NZ_AP017367_1_2776776_2778719 | -